KBase model GCF_000511385.1: Streptomycin biosynthesis
Organism: Phaeobacter gallaeciensis DSM 26640
7 reactions and 10 genes.
The model file names no subsystems; reactions are grouped by the subsystem or pathway that their identifiers have in BiGG, VMH, KEGG or MetaCyc, so a group may be only a fragment of its pathway.

reaction | equation | compartment | EC | gene rule | PMID
rxn01675_c0: dTTP:alpha-D-glucose-1-phosphate thymidylyltransferase | Glucose-1-phosphate + TTP <-> PPi + dTDPglucose | cytosol | 2.7.7.24 | rfbA [GAL_RS21480] | -
rxn01997_c0: dTDPglucose 4,6-hydro-lyase | dTDPglucose -> H2O + dTDP-4-oxo-6-deoxy-D-glucose | cytosol | 4.2.1.46 | rfbB [GAL_RS21470] and GAL_RS02785 | -
rxn02000_c0: dTDP-4-dehydro-6-deoxy-D-glucose 3,5-epimerase | dTDP-4-oxo-6-deoxy-D-glucose <-> dTDP-4-oxo-L-rhamnose | cytosol | 5.1.3.13 | rfbC [GAL_RS21465] | -
rxn02003_c0: dTDP-6-deoxy-L-mannose:NADP+ 4-oxidoreductase | NADP + dTDP-rhamnose <-> NADPH + H+ + dTDP-4-oxo-L-rhamnose | cytosol | 1.1.1.133 | rfbD [GAL_RS21475] | -
rxn00883_c0: 1D-myo-Inositol 3-phosphate phosphohydrolase | H2O + Inositol 3-phosphate -> Phosphate + L-Inositol | cytosol | 3.1.3.25 | GAL_RS11245 | -
rxn00879_c0: myo-Inositol:NAD+ 2-oxidoreductase | NAD + L-Inositol <-> NADH + H+ + 2-Inosose | cytosol | 1.1.1.18 | GAL_RS13525 and GAL_RS13515 | -
rxn00216_c0: ATP:D-glucose 6-phosphotransferase | ATP + D-Glucose <-> ADP + H+ + D-glucose-6-phosphate | cytosol | 2.7.1.1, 2.7.1.2 | GAL_RS14495 and GAL_RS20250 | -

Genes: rfbC, rfbB, GAL_RS02785, GAL_RS13525, GAL_RS13515, rfbA, GAL_RS11245, GAL_RS14495, GAL_RS20250, rfbD